SRR9222043.asm1 (Gibbons-Lab/2021_microbiome_course_data): Fructose and mannose metabolism
Organism: an organism or community that the file does not name
8 reactions and 5 genes.
The model file names no subsystems; reactions are grouped by the subsystem or pathway that their identifiers have in BiGG, VMH, KEGG or MetaCyc, so a group may be only a fragment of its pathway.

reaction | equation | compartment | EC | gene rule | PMID
A6PAG | ATP + D-Galactose → ADP + D-Galactose 6-phosphate + H+ | cytosol | - | k141_116_64 | -
A6PAG2 | ATP + Beta D-Galactose → ADP + D-Galactose 6-phosphate + H+ | cytosol | - | k141_116_64 | -
ABFPT2 | ATP + Beta-D-fructose → ADP + D-Fructose 6-phosphate + H+ | cytosol | - | - | -
CD6P | CTP + D-Fructose 6-phosphate → CDP + D-Fructose 1,6-bisphosphate + H+ | cytosol | - | k141_106_64 | -
ID6P | D-Fructose 6-phosphate + ITP → D-Fructose 1,6-bisphosphate + H+ + IDP | cytosol | - | k141_106_64 | -
UTP:D-fructose-6-phosphate 1-phosphotransferase EC:2.7.1.11 | D-Fructose 6-phosphate + UTP → D-Fructose 1,6-bisphosphate + H+ + UDP | cytosol | - | k141_106_64 | -
D Fructose 1 phosphate D glyceraldehyde 3 phosphate lyase | D-Fructose 1-phosphate ⇌ Dihydroxyacetone phosphate + D-Glyceraldehyde | cytosol | 4.1.2.13 | k141_59_14 | -
D sorbitol dehydrogenase  D fructose producing | Nicotinamide adenine dinucleotide + D-Sorbitol → D-Fructose + H+ + Nicotinamide adenine dinucleotide - reduced | cytosol | 1.1.1.14, 1.1.1.15 | k141_111_7 or k141_202_1 | -